L-arginine degradation I (arginase pathway) in Diaphorobacter nitroreducens
Subsystem of Diaphorobacter-nitroreducens (paromita98/RECONSTRUCTION-OF-GENOME-SCALE-METABOLIC-MODEL), a genome-scale metabolic model of Diaphorobacter nitroreducens. It holds 9 reactions and 5 genes.

1. L-Arginine amidinohydrolase, EC 3.5.3.1
   H2O + L-Arginine → Ornithine + Urea  (cytosol)
   Genes: NZ_CP016278_1_2981766_2982689
   KEGG R00551; MetaNetX MNXR95945

2. L-Ornithine:2-oxo-acid aminotransferase, EC 2.6.1.13
   2-Oxoglutarate + Ornithine ⇌ L-Glutamate + L-Glutamate5-semialdehyde  (cytosol)
   KEGG R00667; MetaNetX MNXR102220

3. L-Glutamate 5-semialdehyde:NAD+ oxidoreductase, EC 1.2.1.88, 1.5.1.12
   H2O + NAD + L-Glutamate5-semialdehyde → 2 H+ + NADH + L-Glutamate  (cytosol)
   Genes: NZ_CP016278_1_1509494_1513123 or NZ_CP016278_1_2094770_2096209 or NZ_CP016278_1_2209637_2208204 or NZ_CP016278_1_747386_745956
   KEGG R00245; MetaNetX MNXR103352

4. L-ornithine:2-oxoglutarate aminotransferase, EC 2.6.1.13
   2-Oxoglutarate + Ornithine → H2O + H+ + L-Glutamate + 3,4-Dihydro-2H-Pyrrole-2-carboxylate  (cytosol)
   KEGG R00668; MetaNetX MNXR106635

5. (S)-1-pyrroline-5-carboxylate:NAD+ oxidoreductase, EC 1.2.1.88, 1.5.1.12
   2 H2O + NAD + 1-Pyrroline-5-carboxylate → H+ + NADH + L-Glutamate  (cytosol)
   Genes: NZ_CP016278_1_1509494_1513123 or NZ_CP016278_1_2094770_2096209 or NZ_CP016278_1_2209637_2208204 or NZ_CP016278_1_747386_745956
   KEGG R00707; MetaNetX MNXR102301

6. (S)-1-pyrroline-5-carboxylate:NADP+ oxidoreductase, EC 1.2.1.88, 1.5.1.12
   2 H2O + NADP + 1-Pyrroline-5-carboxylate → H+ + L-Glutamate + NADPH  (cytosol)
   Genes: NZ_CP016278_1_1509494_1513123 or NZ_CP016278_1_2094770_2096209 or NZ_CP016278_1_2209637_2208204 or NZ_CP016278_1_747386_745956
   KEGG R00708; MetaNetX MNXR106651

7. L-1-Pyrroline-3-hydroxy-5-carboxylate:NAD+ oxidoreductase, EC 1.2.1.88, 1.5.1.12
   2 H2O + NAD + 3-Hydroxy-L-1-pyrroline-5-carboxylate ⇌ H+ + NADH + 4-Hydroxy-L-glutamate  (cytosol)
   Genes: NZ_CP016278_1_1509494_1513123 or NZ_CP016278_1_2094770_2096209 or NZ_CP016278_1_2209637_2208204 or NZ_CP016278_1_747386_745956

8. L-1-Pyrroline-3-hydroxy-5-carboxylate:NADP+ oxidoreductase, EC 1.2.1.88, 1.5.1.12
   2 H2O + NADP + 3-Hydroxy-L-1-pyrroline-5-carboxylate ⇌ H+ + NADPH + 4-Hydroxy-L-glutamate  (cytosol)
   Genes: NZ_CP016278_1_1509494_1513123 or NZ_CP016278_1_2094770_2096209 or NZ_CP016278_1_2209637_2208204 or NZ_CP016278_1_747386_745956

9. L-erythro-4-Hydroxyglutamate:NAD+ oxidoreductase, EC 1.5.5.2
   2 H+ + NADH + 4-Hydroxy-L-glutamate ⇌ H2O + NAD + L-4-Hydroxyglutamatesemialdehyde  (cytosol)
   Genes: NZ_CP016278_1_1509494_1513123 or NZ_CP016278_1_2094770_2096209 or NZ_CP016278_1_2209637_2208204 or NZ_CP016278_1_747386_745956